Pentose and glucuronate interconversions in Streptococcus gallolyticus
Subsystem of 315405.105 (emmamglass/ProbioticsAndWomensHealth), a genome-scale metabolic model of Streptococcus gallolyticus. It holds 5 reactions and 5 genes.
The model file names no subsystems; reactions are grouped by the subsystem or pathway that their identifiers have in BiGG, VMH, KEGG or MetaCyc, so a group may be only a fragment of its pathway.
The model names genes by KEGG entries, such as stb:SGPB_1915. These are probably homologs, not this organism's own genes.

reaction | equation | compartment | EC | gene rule | PMID
L-ribulose-5-phosphate 4-epimerase | L-ribulose-5-phosphate <-> D-Xylulose5-phosphate | cytosol | 5.1.3.4 | stb:SGPB_1915 | -
Ribulose Phosphate 3 Epimerase | L-ribulose-5-phosphate <-> L-Xylulose 5-phosphate | cytosol | 5.-.-.-, 5.1.3.1, 5.1.3.22 | sga:GALLO_2123 | -
GALU | UTP + Glucose-1-phosphate <-> PPi + UDP-glucose | cytosol | 2.7.7.9 | sga:GALLO_2093 | -
D-xylose:NADP+ 1-oxidoreductase | beta-D-Xylose + NADP <-> D-Xylonolactone + NADPH + H+ | cytosol | 1.1.1.179 | ppy:PPE_00921 | -
3-dehydro-L-gulonate-6-phosphate carboxy-lyase | 3-keto-L-gulonate-6-phosphate + H+ -> CO2 + L-Xylulose 5-phosphate | cytosol | 4.1.1.85 | sga:GALLO_2124 | -